Reactions with no subsystem in Homo sapiens (part 2 of 33)
Subsystem of ecHuman-GEM-basic (HanhanXioyoge/ECOMAP), a genome-scale metabolic model of Homo sapiens. It holds 7234 reactions and 1890 genes.

reaction | equation | compartment | EC | gene rule | PMID
Fatty acid pool formation and breakdown | fatty acid pool -> 0.0004 (10Z)-heptadecenoic acid + 0.0004 (11Z,14Z)-eicosadienoic acid + 0.0004 (11Z,14Z,17Z)-eicosatrienoic acid + 0.0004 (13Z)-eicosenoic acid + 0.0004 (13Z)-octadecenoic acid + 0.0004 (13Z,16Z)-docosadienoic acid + 0.0038 (4Z,7Z,10Z,13Z,16Z)-DPA + 0.0004 (6Z,9Z)-octadecadienoic acid + 0.0004 (6Z,9Z,12Z,15Z,18Z)-TPA + 0.0004 (6Z,9Z,12Z,15Z,18Z,21Z)-THA + 0.0004 (7Z)-octadecenoic acid + 0.0004 (7Z)-tetradecenoic acid + 0.0004 (9E)-tetradecenoic acid + 0.0004 (9Z,12Z,15Z,18Z)-TTA + 0.0004 (9Z,12Z,15Z,18Z,21Z)-TPA + 0.0004 10,13,16,19-docosatetraenoic acid + 0.0004 10,13,16-docosatriynoic acid + 0.0004 12,15,18,21-tetracosatetraenoic acid + 0.0004 13,16,19-docosatrienoic acid + 0.0004 7-palmitoleic acid + 0.0004 8,11-eicosadienoic acid + 0.0004 9-eicosenoic acid + 0.0004 9-heptadecylenic acid + 0.0014 adrenic acid + 0.1083 arachidonate + 0.0004 behenic acid + 0.0004 cerotic acid + 0.0004 cis-cetoleic acid + 0.0004 cis-erucic acid + 0.0004 cis-gondoic acid + 0.025 cis-vaccenic acid + 0.0278 DHA + 0.0215 dihomo-gamma-linolenate + 0.0059 DPA + 0.0004 eicosanoate + 0.0004 elaidate + 0.0116 EPA + 0.0029 gamma-linolenate + 0.0004 heneicosanoic acid + 0.0004 lauric acid + 0.0004 lignocerate + 0.1915 linoleate + 0.0084 linolenate + 0.0004 margaric acid + 0.0004 mead acid + 0.0133 myristic acid + 0.0004 nervonic acid + 0.0004 nonadecylic acid + 0.1545 oleate + 0.0115 omega-3-arachidonic acid + 0.222 palmitate + 0.0219 palmitolate + 0.0004 pentadecylic acid + 0.0004 physeteric acid + 0.1498 stearate + 0.0025 stearidonic acid + 0.0004 tricosanoic acid + 0.0004 tridecylic acid + 0.0004 ximenic acid | cytosol | - | - | -
MAR00241 | (10Z)-heptadecenoic acid + ATP + CoA -> (10Z)-heptadecenoyl-CoA + AMP + PPi | cytosol | 6.2.1.3 | ACSL4 or ACSBG1 or ACSL3 or ACSBG2 or SLC27A2 or ACSL1 or ACSL6 or ACSL5 | -
(reversible) | (10Z)-heptadecenoyl-CoA + AMP + PPi -> (10Z)-heptadecenoic acid + ATP + CoA | cytosol | 6.2.1.3 | ACSL4 or ACSBG1 or ACSL3 or ACSBG2 or SLC27A2 or ACSL1 or ACSL6 or ACSL5 | -
MAR00242 | (10Z)-heptadecenoyl-CoA + H2O -> (10Z)-heptadecenoic acid + CoA + H+ | cytosol | 3.1.2.2 | ACOT7 or ACOT2 or BAAT or ACOT4 or ACOT1 or ACOT6 | -
MAR00497 | (10Z)-heptadecenoyl-CoA + sn-glycerol-3-phosphate -> 1-acylglycerol-3P-10-heptade + CoA | cytosol | 2.3.1.15 | GPAM or GPAT3 or GPAT4 or GPAT2 | -
MAR00553 | 0.0001 (10Z)-heptadecenoyl-CoA + 0.0001 (11Z)-docosenoyl-CoA + 0.0001 (11Z)-eicosenoyl-CoA + 0.0001 (11Z,14Z)-eicosadienoyl-CoA + 0.0001 (11Z,14Z,17Z)-eicosatrienoyl-CoA + 0.0001 (13Z)-docosenoyl-CoA + 0.0001 (13Z)-eicosenoyl-CoA + 0.0001 (13Z)-octadecenoyl-CoA + 0.0001 (13Z,16Z)-docosadienoyl-CoA + 0.0001 (15Z)-tetracosenoyl-CoA + 0.0016 (4Z,7Z,10Z,13Z,16Z)-docosapentaenoyl-CoA + 0.0081 (4Z,7Z,10Z,13Z,16Z,19Z)-docosahexaenoyl-CoA + 0.0001 (5Z,8Z,11Z)-eicosatrienoyl-CoA + 0.0003 (5Z,8Z,11Z,14Z,17Z)-eicosapentaenoyl-CoA + 0.0001 (6Z,9Z)-octadecadienoyl-CoA + 0.0025 (6Z,9Z,12Z,15Z)-octadecatetraenoyl-CoA + 0.0001 (6Z,9Z,12Z,15Z,18Z)-tetracosapentaenoyl-CoA + 0.0001 (6Z,9Z,12Z,15Z,18Z,21Z)-tetracosahexaenoyl-CoA + 0.0001 (7Z)-octadecenoyl-CoA + 0.0001 (7Z)-tetradecenoyl-CoA + 0.0032 (7Z,10Z,13Z,16Z)-docosatetraenoyl-CoA + 0.0018 (7Z,10Z,13Z,16Z,19Z)-docosapentaenoyl-CoA + 0.0001 (8Z,11Z)-eicosadienoyl-CoA + 0.0001 (8Z,11Z,14Z,17Z)-eicosatetraenoyl-CoA + 0.0001 (9E)-octadecenoyl-CoA + 0.0001 (9E)-tetradecenoyl-CoA + 0.0001 (9Z,12Z,15Z,18Z)-tetracosatetraenoyl-CoA + 0.0001 (9Z,12Z,15Z,18Z,21Z)-tetracosapentaenoyl-CoA + 0.0001 10,13,16,19-docosatetraenoyl-CoA + 0.0001 10,13,16-docosatrienoyl-CoA + 0.0001 12,15,18,21-tetracosatetraenoyl-CoA + 0.0001 13,16,19-docosatrienoyl-CoA + 0.0001 5-tetradecenoyl-CoA + 0.0229 7-hexadecenoyl-CoA + 0.0001 9-eicosenoyl-CoA + 0.0001 9-heptadecenoyl-CoA + 0.0521 arachidonyl-CoA + 0.0217 cis-vaccenoyl-CoA + 0.0023 dihomo-gamma-linolenoyl-CoA + 0.0001 docosanoyl-CoA + 0.0001 eicosanoyl-CoA + 0.003 gamma-linolenoyl-CoA + 0.0001 heneicosanoyl-CoA + 0.0001 heptadecanoyl-CoA + 0.0001 hexacosanoyl-CoA + 0.0001 hexacosenoyl-CoA + 0.0001 lauroyl-CoA + 0.0119 linolenoyl-CoA + 0.281 linoleoyl-CoA + 0.0024 myristoyl-CoA + 0.0001 nonadecanoyl-CoA + 0.4226 oleoyl-CoA + 0.0001 palmitoleoyl-CoA + 0.12 palmitoyl-CoA + 0.0001 pentadecanoyl-CoA + 0.0384 stearoyl-CoA + 0.0001 tetracosanoyl-CoA + 0.0001 tricosanoyl-CoA + 0.0001 tridecanoyl-CoA -> acyl-CoA-bile-PC pool | cytosol | - | - | -
MAR02648 | (10Z)-heptadecenoyl-CoA + L-carnitine -> CoA + heptadecenoylcarnitine(7) | cytosol | 2.3.1.21 | CPT1A or CPT1C or CPT1B | -
(reversible) | CoA + heptadecenoylcarnitine(7) -> (10Z)-heptadecenoyl-CoA + L-carnitine | cytosol | 2.3.1.21 | CPT1A or CPT1C or CPT1B | -
acyl-CoA pool formation and breakdown (reversible) | 0.0004 (10Z)-heptadecenoyl-CoA + 0.0004 (11Z)-docosenoyl-CoA + 0.0004 (11Z)-eicosenoyl-CoA + 0.0004 (11Z,14Z)-eicosadienoyl-CoA + 0.0004 (11Z,14Z,17Z)-eicosatrienoyl-CoA + 0.0004 (13Z)-docosenoyl-CoA + 0.0004 (13Z)-eicosenoyl-CoA + 0.0004 (13Z)-octadecenoyl-CoA + 0.0004 (13Z,16Z)-docosadienoyl-CoA + 0.0004 (15Z)-tetracosenoyl-CoA + 0.0038 (4Z,7Z,10Z,13Z,16Z)-docosapentaenoyl-CoA + 0.0278 (4Z,7Z,10Z,13Z,16Z,19Z)-docosahexaenoyl-CoA + 0.0004 (5Z,8Z,11Z)-eicosatrienoyl-CoA + 0.0116 (5Z,8Z,11Z,14Z,17Z)-eicosapentaenoyl-CoA + 0.0004 (6Z,9Z)-octadecadienoyl-CoA + 0.0025 (6Z,9Z,12Z,15Z)-octadecatetraenoyl-CoA + 0.0004 (6Z,9Z,12Z,15Z,18Z)-tetracosapentaenoyl-CoA + 0.0004 (6Z,9Z,12Z,15Z,18Z,21Z)-tetracosahexaenoyl-CoA + 0.0004 (7Z)-octadecenoyl-CoA + 0.0004 (7Z)-tetradecenoyl-CoA + 0.0014 (7Z,10Z,13Z,16Z)-docosatetraenoyl-CoA + 0.0059 (7Z,10Z,13Z,16Z,19Z)-docosapentaenoyl-CoA + 0.0004 (8Z,11Z)-eicosadienoyl-CoA + 0.0115 (8Z,11Z,14Z,17Z)-eicosatetraenoyl-CoA + 0.0004 (9E)-octadecenoyl-CoA + 0.0004 (9E)-tetradecenoyl-CoA + 0.0004 (9Z,12Z,15Z,18Z)-tetracosatetraenoyl-CoA + 0.0004 (9Z,12Z,15Z,18Z,21Z)-tetracosapentaenoyl-CoA + 0.0004 10,13,16,19-docosatetraenoyl-CoA + 0.0004 10,13,16-docosatrienoyl-CoA + 0.0004 12,15,18,21-tetracosatetraenoyl-CoA + 0.0004 13,16,19-docosatrienoyl-CoA + 0.0004 5-tetradecenoyl-CoA + 0.0004 7-hexadecenoyl-CoA + 0.0004 9-eicosenoyl-CoA + 0.0004 9-heptadecenoyl-CoA + 0.1083 arachidonyl-CoA + 0.025 cis-vaccenoyl-CoA + 0.0215 dihomo-gamma-linolenoyl-CoA + 0.0004 docosanoyl-CoA + 0.0004 eicosanoyl-CoA + 0.0029 gamma-linolenoyl-CoA + 0.0004 heneicosanoyl-CoA + 0.0004 heptadecanoyl-CoA + 0.0004 hexacosanoyl-CoA + 0.0004 hexacosenoyl-CoA + 0.0004 lauroyl-CoA + 0.0084 linolenoyl-CoA + 0.1915 linoleoyl-CoA + 0.0133 myristoyl-CoA + 0.0004 nonadecanoyl-CoA + 0.1545 oleoyl-CoA + 0.0219 palmitoleoyl-CoA + 0.222 palmitoyl-CoA + 0.0004 pentadecanoyl-CoA + 0.1498 stearoyl-CoA + 0.0004 tetracosanoyl-CoA + 0.0004 tricosanoyl-CoA + 0.0004 tridecanoyl-CoA -> acyl-CoA pool | cytosol | - | - | -
acyl-CoA:1-acyl-sn-glycerol-3-phosphate 2-O-acyltransferase | 1-acylglycerol-3P pool + acyl-CoA pool -> CoA + phosphatidate-LD-PI pool | cytosol | 2.3.1.51 | ABHD5 or AGPAT4 or MBOAT2 or AGPAT5 or AGPAT3 or AGPAT2 or MBOAT1 or LCLAT1 or AGPAT1 | -
1,2-diacyl-sn-glycerol 3-phosphate phosphohydrolase | H2O + phosphatidate-LD-PI pool -> 1,2-diacylglycerol-LD-PI pool + Pi | cytosol | 3.1.3.4 | PLPP1 or LPIN2 or PLPPR2 or PLPPR4 or PLPPR3 or LPIN3 or LPIN1 or PLPP2 or PLPP5 or PLPP3 or PLPP4 | -
acyl-CoA:1-acyl-sn-glycerol-3-phosphate 2-O-acyltransferase | 1-acylglycerol-3P pool + acyl-CoA pool -> CoA + phosphatidate-LD-SM pool | cytosol | 2.3.1.51 | ABHD5 or AGPAT4 or MBOAT2 or AGPAT5 or AGPAT3 or AGPAT2 or MBOAT1 or LCLAT1 or AGPAT1 | -
1,2-diacyl-sn-glycerol 3-phosphate phosphohydrolase | H2O + phosphatidate-LD-SM pool -> 1,2-diacylglycerol-LD-SM pool + Pi | cytosol | 3.1.3.4 | PLPP1 or LPIN2 or PLPPR2 or PLPPR4 or PLPPR3 or LPIN3 or LPIN1 or PLPP2 or PLPP5 or PLPP3 or PLPP4 | -
1,2-diacyl-sn-glycerol acylhydrolase | 1,2-diacylglycerol-LD-SM pool + H2O -> 1-acylglycerol-LD-SM pool + H+ + fatty acid pool | cytosol | 3.1.1.3 | PNPLA4 or LIPE or PNPLA3 or LIPG or AADAC or DAGLA or DAGLB or LIPC or CEL or PNLIP or PNPLA2 or LIPF or PNLIPRP1 or PNLIPRP3 or PNLIPRP2 | -
ATP:acylglycerol 3-phosphotransferase | 1-acylglycerol-LD-SM pool + ATP -> ADP + H+ + 1-acylglycerol-3P pool | cytosol | 2.7.1.94 | AGK | -
MAR07591 | NADP+ + 1-acylglycerol-3P pool -> acylglycerone-phosphate + H+ + NADPH | cytosol | 1.1.1.2 | AKR1A1 | -
(reversible) | acylglycerone-phosphate + H+ + NADPH -> NADP+ + 1-acylglycerol-3P pool | cytosol | 1.1.1.2 | AKR1A1 | -
1-acylglycerol-3-phosphate pool formation and breakdown | 1-acylglycerol-3P pool -> 0.0004 1-acylglycerol-3P-10,13,16,19-doco + 0.0004 1-acylglycerol-3P-10,13,16-docosa + 0.0004 1-acylglycerol-3P-10-heptade + 0.0004 1-acylglycerol-3P-11,14,17-eico + 0.0004 1-acylglycerol-3P-11,14-eicosa + 0.0004 1-acylglycerol-3P-11-docose + 0.0004 1-acylglycerol-3P-11-eico + 0.0004 1-acylglycerol-3P-12,15,18,21-tetra + 0.0004 1-acylglycerol-3P-13,16,19-doco + 0.0004 1-acylglycerol-3P-13,16-docosa + 0.0004 1-acylglycerol-3P-13-docose + 0.0004 1-acylglycerol-3P-13-eicose + 0.0004 1-acylglycerol-3P-13-octade + 0.0004 1-acylglycerol-3P-15-tetra + 0.0278 1-acylglycerol-3P-4,7,10,13,16,19-doco + 0.0038 1-acylglycerol-3P-4,7,10,13,16-docosa + 0.0116 1-acylglycerol-3P-5,8,11,14,17-eico + 0.0004 1-acylglycerol-3P-5,8,11-eico + 0.0004 1-acylglycerol-3P-5-tetrade + 0.0004 1-acylglycerol-3P-6,9,12,15,18,21-tetra + 0.0004 1-acylglycerol-3P-6,9,12,15,18-tetraco + 0.0025 1-acylglycerol-3P-6,9,12,15-octa + 0.0004 1-acylglycerol-3P-6,9-octa + 0.0059 1-acylglycerol-3P-7,10,13,16,19-docosa + 0.0014 1-acylglycerol-3P-7,10,13,16-docosa + 0.0004 1-acylglycerol-3P-7-hexade + 0.0004 1-acylglycerol-3P-7-octade + 0.0004 1-acylglycerol-3P-7-tetrade + 0.0115 1-acylglycerol-3P-8,11,14,17-eico + 0.0004 1-acylglycerol-3P-8,11-eico + 0.0004 1-acylglycerol-3P-9,12,15,18,21-tetra + 0.0004 1-acylglycerol-3P-9,12,15,18-tetraco + 0.0004 1-acylglycerol-3P-9-eicose + 0.0004 1-acylglycerol-3P-9-heptade + 0.0004 1-acylglycerol-3P-9-octade + 0.0004 1-acylglycerol-3P-9-tetrade + 0.1083 1-acylglycerol-3P-arach + 0.025 1-acylglycerol-3P-cis-vac + 0.0215 1-acylglycerol-3P-dihomo-gamma + 0.0004 1-acylglycerol-3P-docosa + 0.0004 1-acylglycerol-3P-eico + 0.0029 1-acylglycerol-3P-gamma-lin + 0.0004 1-acylglycerol-3P-heneico + 0.0004 1-acylglycerol-3P-heptade + 0.0004 1-acylglycerol-3P-hexacosa + 0.0004 1-acylglycerol-3P-hexecose + 0.0004 1-acylglycerol-3P-laur + 0.1915 1-acylglycerol-3P-lin + 0.0084 1-acylglycerol-3P-linolen + 0.0133 1-acylglycerol-3P-myrist + 0.0004 1-acylglycerol-3P-nanode + 0.1545 1-acylglycerol-3P-ol + 0.222 1-acylglycerol-3P-palm + 0.0219 1-acylglycerol-3P-palmn + 0.0004 1-acylglycerol-3P-pentade + 0.1498 1-acylglycerol-3P-stea + 0.0004 1-acylglycerol-3P-tetraco + 0.0004 1-acylglycerol-3P-trico + 0.0004 1-acylglycerol-3P-tridec | cytosol | - | - | -
1-acylglycerol acylhydrolase | 1-acylglycerol-LD-SM pool + H2O -> glycerol + H+ + fatty acid pool | cytosol | 3.1.1.23 | MGLL or ABHD12 or ABHD6 | -
glycerol:NADP+ oxidoreductase (reversible) | glycerol + NADP+ -> glyceraldehyde + H+ + NADPH | cytosol | 1.1.1.1, 1.1.1.2, 1.1.1.21, 1.1.1.72 | AKR1B1 or AKR1A1 or ADH6 or ADH1A or ADH7 or ADH1B or ADH5 or AKR1B10 or ADH4 or ADH1C | -
glycerol:NADP+ oxidoreductase | glyceraldehyde + H+ + NADPH -> glycerol + NADP+ | cytosol | 1.1.1.1, 1.1.1.2, 1.1.1.21, 1.1.1.72 | AKR1B1 or AKR1A1 or ADH6 or ADH1A or ADH7 or ADH1B or ADH5 or AKR1B10 or ADH4 or ADH1C | -
(reversible) | glycerol + H+ + prostaglandin E2 -> H2O + prostaglandin-PGE2-glyceryl ester | cytosol | 3.1.-.- | - | -
MAR01341 | H2O + prostaglandin-PGE2-glyceryl ester -> glycerol + H+ + prostaglandin E2 | cytosol | 3.1.-.- | - | -
(reversible) | glycerol + H+ + prostaglandin E2 -> H2O + prostaglandin-PGE2-1-glyceryl ester | cytosol | 3.1.-.- | - | -
MAR01342 | H2O + prostaglandin-PGE2-1-glyceryl ester -> glycerol + H+ + prostaglandin E2 | cytosol | 3.1.-.- | - | -
(reversible) | glycerol + H+ + prostaglandin E2 -> H2O + prostaglandin-PGE2-3-glyceryl ester | cytosol | 3.1.-.- | - | -
MAR01343 | H2O + prostaglandin-PGE2-3-glyceryl ester -> glycerol + H+ + prostaglandin E2 | cytosol | 3.1.-.- | - | -
(reversible) | arachidonate + glycerol + H+ -> 2-arachidonoylglycerol + H2O | cytosol | 3.5.1.99 | FAAH | -
MAR01347 | 2-arachidonoylglycerol + H2O -> arachidonate + glycerol + H+ | cytosol | 3.5.1.99 | FAAH | -
Arachidonate:CoA ligase (AMP-forming) (reversible) | arachidonate + ATP + CoA -> AMP + arachidonyl-CoA + PPi | cytosol | 6.2.1.3 | ACSL4 or ACSBG1 or ACSL3 or ACSBG2 or SLC27A2 or ACSL1 or ACSL6 or ACSL5 | -
Arachidonate:CoA ligase (AMP-forming) | AMP + arachidonyl-CoA + PPi -> arachidonate + ATP + CoA | cytosol | 6.2.1.3 | ACSL4 or ACSBG1 or ACSL3 or ACSBG2 or SLC27A2 or ACSL1 or ACSL6 or ACSL5 | -
MAR00931 | arachidonate + H+ + NADPH + O2 -> 7-HETE + H2O + NADP+ | cytosol | 1.14.14.1 | CYP3A43 or CYP2D6 or CYP3A5 or CYP2C18 or CYP2E1 or CYP2J2 or CYP19A1 or CYP1B1 or CYP2C9 or CYP2C8 or CYP1A1 or CYP1A2 or CYP4B1 or CYP2U1 or CYP3A4 or CYP3A7 or CYP2C19 or CYP2S1 or CYP4F11 or CYP4Z1 or CYP4F12 or CYP4X1 or CYP4F8 or CYP2B6 or CYP2F1 or CYP2A13 or CYP2A7 or CYP2A6 | -
MAR00932 | arachidonate + H+ + NADPH + O2 -> 8-HETE + H2O + NADP+ | cytosol | 1.14.14.1 | CYP3A43 or CYP2D6 or CYP3A5 or CYP2C18 or CYP2E1 or CYP2J2 or CYP19A1 or CYP1B1 or CYP2C9 or CYP2C8 or CYP1A1 or CYP1A2 or CYP4B1 or CYP2U1 or CYP3A4 or CYP3A7 or CYP2C19 or CYP2S1 or CYP4F11 or CYP4Z1 or CYP4F12 or CYP4X1 or CYP4F8 or CYP2B6 or CYP2F1 or CYP2A13 or CYP2A7 or CYP2A6 | -
MAR00933 | arachidonate + H+ + NADPH + O2 -> 9-HETE + H2O + NADP+ | cytosol | 1.14.14.1 | CYP3A43 or CYP2D6 or CYP3A5 or CYP2C18 or CYP2E1 or CYP2J2 or CYP19A1 or CYP1B1 or CYP2C9 or CYP2C8 or CYP1A1 or CYP1A2 or CYP4B1 or CYP2U1 or CYP3A4 or CYP3A7 or CYP2C19 or CYP2S1 or CYP4F11 or CYP4Z1 or CYP4F12 or CYP4X1 or CYP4F8 or CYP2B6 or CYP2F1 or CYP2A13 or CYP2A7 or CYP2A6 | -
MAR00934 | arachidonate + H+ + NADPH + O2 -> 10-HETE + H2O + NADP+ | cytosol | 1.14.14.1 | CYP3A43 or CYP2D6 or CYP3A5 or CYP2C18 or CYP2E1 or CYP2J2 or CYP19A1 or CYP1B1 or CYP2C9 or CYP2C8 or CYP1A1 or CYP1A2 or CYP4B1 or CYP2U1 or CYP3A4 or CYP3A7 or CYP2C19 or CYP2S1 or CYP4F11 or CYP4Z1 or CYP4F12 or CYP4X1 or CYP4F8 or CYP2B6 or CYP2F1 or CYP2A13 or CYP2A7 or CYP2A6 | -
MAR00935 | arachidonate + H+ + NADPH + O2 -> 11-HETE + H2O + NADP+ | cytosol | 1.14.14.1 | CYP3A43 or CYP2D6 or CYP3A5 or CYP2C18 or CYP2E1 or CYP2J2 or CYP19A1 or CYP1B1 or CYP2C9 or CYP2C8 or CYP1A1 or CYP1A2 or CYP4B1 or CYP2U1 or CYP3A4 or CYP3A7 or CYP2C19 or CYP2S1 or CYP4F11 or CYP4Z1 or CYP4F12 or CYP4X1 or CYP4F8 or CYP2B6 or CYP2F1 or CYP2A13 or CYP2A7 or CYP2A6 | -
MAR00936 | arachidonate + H+ + NADPH + O2 -> 13-HETE + H2O + NADP+ | cytosol | 1.14.14.1 | CYP3A43 or CYP2D6 or CYP3A5 or CYP2C18 or CYP2E1 or CYP2J2 or CYP19A1 or CYP1B1 or CYP2C9 or CYP2C8 or CYP1A1 or CYP1A2 or CYP4B1 or CYP2U1 or CYP3A4 or CYP3A7 or CYP2C19 or CYP2S1 or CYP4F11 or CYP4Z1 or CYP4F12 or CYP4X1 or CYP4F8 or CYP2B6 or CYP2F1 or CYP2A13 or CYP2A7 or CYP2A6 | -
MAR00937 | arachidonate + H+ + NADPH + O2 -> 16(R)-HETE + H2O + NADP+ | cytosol | 1.14.14.1 | CYP3A43 or CYP2D6 or CYP3A5 or CYP2C18 or CYP2E1 or CYP2J2 or CYP19A1 or CYP1B1 or CYP2C9 or CYP2C8 or CYP1A1 or CYP1A2 or CYP4B1 or CYP2U1 or CYP3A4 or CYP3A7 or CYP2C19 or CYP2S1 or CYP4F11 or CYP4Z1 or CYP4F12 or CYP4X1 or CYP4F8 or CYP2B6 or CYP2F1 or CYP2A13 or CYP2A7 or CYP2A6 | -
MAR00938 | arachidonate + H+ + NADPH + O2 -> 17-HETE + H2O + NADP+ | cytosol | 1.14.14.1 | CYP3A43 or CYP2D6 or CYP3A5 or CYP2C18 or CYP2E1 or CYP2J2 or CYP19A1 or CYP1B1 or CYP2C9 or CYP2C8 or CYP1A1 or CYP1A2 or CYP4B1 or CYP2U1 or CYP3A4 or CYP3A7 or CYP2C19 or CYP2S1 or CYP4F11 or CYP4Z1 or CYP4F12 or CYP4X1 or CYP4F8 or CYP2B6 or CYP2F1 or CYP2A13 or CYP2A7 or CYP2A6 | -
MAR00939 | arachidonate + H+ + NADPH + O2 -> 18-HETE + H2O + NADP+ | cytosol | 1.14.14.1 | CYP3A43 or CYP2D6 or CYP3A5 or CYP2C18 or CYP2E1 or CYP2J2 or CYP19A1 or CYP1B1 or CYP2C9 or CYP2C8 or CYP1A1 or CYP1A2 or CYP4B1 or CYP2U1 or CYP3A4 or CYP3A7 or CYP2C19 or CYP2S1 or CYP4F11 or CYP4Z1 or CYP4F12 or CYP4X1 or CYP4F8 or CYP2B6 or CYP2F1 or CYP2A13 or CYP2A7 or CYP2A6 | -
MAR00940 | arachidonate + H+ + NADPH + O2 -> 19(S)-HETE + H2O + NADP+ | cytosol | 1.14.14.1 | CYP3A43 or CYP2D6 or CYP3A5 or CYP2C18 or CYP2E1 or CYP2J2 or CYP19A1 or CYP1B1 or CYP2C9 or CYP2C8 or CYP1A1 or CYP1A2 or CYP4B1 or CYP2U1 or CYP3A4 or CYP3A7 or CYP2C19 or CYP2S1 or CYP4F11 or CYP4Z1 or CYP4F12 or CYP4X1 or CYP4F8 or CYP2B6 or CYP2F1 or CYP2A13 or CYP2A7 or CYP2A6 | -
Arachidonic acid:oxygen 1-oxidoreductase | arachidonate + H+ + NADPH + O2 -> 20-hydroxy-arachidonate + H2O + NADP+ | cytosol | 1.14.15.3 | CYP4A22 or CYP4A11 | -
MAR00942 | arachidonate + H+ + NADPH + O2 -> 5,6-EET + H2O + NADP+ | cytosol | 1.14.14.1 | CYP3A43 or CYP2D6 or CYP3A5 or CYP2C18 or CYP2E1 or CYP2J2 or CYP19A1 or CYP1B1 or CYP2C9 or CYP2C8 or CYP1A1 or CYP1A2 or CYP4B1 or CYP2U1 or CYP3A4 or CYP3A7 or CYP2C19 or CYP2S1 or CYP4F11 or CYP4Z1 or CYP4F12 or CYP4X1 or CYP4F8 or CYP2B6 or CYP2F1 or CYP2A13 or CYP2A7 or CYP2A6 | -
5,6-EET hydrolase | 5,6-EET + H2O -> 5,6-DHET | cytosol | 3.3.2.9, 3.3.2.10 | EPHX2 or EPHX1 | -
MAR00943 | arachidonate + FADH2 + O2 -> 5,6-EET + FAD + H2O | cytosol | 1.14.14.1 | CYP3A43 or CYP2D6 or CYP3A5 or CYP2C18 or CYP2E1 or CYP2J2 or CYP19A1 or CYP1B1 or CYP2C9 or CYP2C8 or CYP1A1 or CYP1A2 or CYP4B1 or CYP2U1 or CYP3A4 or CYP3A7 or CYP2C19 or CYP2S1 or CYP4F11 or CYP4Z1 or CYP4F12 or CYP4X1 or CYP4F8 or CYP2B6 or CYP2F1 or CYP2A13 or CYP2A7 or CYP2A6 | -
MAR00946 | arachidonate + H+ + NADPH + O2 -> 8,9-EET + H2O + NADP+ | cytosol | 1.14.14.1 | CYP3A43 or CYP2D6 or CYP3A5 or CYP2C18 or CYP2E1 or CYP2J2 or CYP19A1 or CYP1B1 or CYP2C9 or CYP2C8 or CYP1A1 or CYP1A2 or CYP4B1 or CYP2U1 or CYP3A4 or CYP3A7 or CYP2C19 or CYP2S1 or CYP4F11 or CYP4Z1 or CYP4F12 or CYP4X1 or CYP4F8 or CYP2B6 or CYP2F1 or CYP2A13 or CYP2A7 or CYP2A6 | -
8,9-EET hydrolase | 8,9-EET + H2O -> 8,9-DHET | cytosol | 3.3.2.9, 3.3.2.10 | EPHX2 or EPHX1 | -
MAR00947 | arachidonate + FADH2 + O2 -> 8,9-EET + FAD + H2O | cytosol | 1.14.14.1 | CYP3A43 or CYP2D6 or CYP3A5 or CYP2C18 or CYP2E1 or CYP2J2 or CYP19A1 or CYP1B1 or CYP2C9 or CYP2C8 or CYP1A1 or CYP1A2 or CYP4B1 or CYP2U1 or CYP3A4 or CYP3A7 or CYP2C19 or CYP2S1 or CYP4F11 or CYP4Z1 or CYP4F12 or CYP4X1 or CYP4F8 or CYP2B6 or CYP2F1 or CYP2A13 or CYP2A7 or CYP2A6 | -
MAR00950 | arachidonate + H+ + NADPH + O2 -> 11,12-EET + H2O + NADP+ | cytosol | 1.14.14.1 | CYP3A43 or CYP2D6 or CYP3A5 or CYP2C18 or CYP2E1 or CYP2J2 or CYP19A1 or CYP1B1 or CYP2C9 or CYP2C8 or CYP1A1 or CYP1A2 or CYP4B1 or CYP2U1 or CYP3A4 or CYP3A7 or CYP2C19 or CYP2S1 or CYP4F11 or CYP4Z1 or CYP4F12 or CYP4X1 or CYP4F8 or CYP2B6 or CYP2F1 or CYP2A13 or CYP2A7 or CYP2A6 | -
11,12-EET hydrolase | 11,12-EET + H2O -> 11,12-DHET | cytosol | 3.3.2.9, 3.3.2.10 | EPHX2 or EPHX1 | -
MAR01065 | 11,12-EET + ATP + CoA + 2 H2O + NAD+ + O2 -> 9,10-epoxy-(6Z,12Z)-octadecadienoic acid + acetyl-CoA + AMP + H2O2 + NADH + PPi | cytosol | 1.1.1.35, 1.3.3.6, 2.3.1.154, 2.3.1.16, 3.1.2.2, 4.2.1.17, 5.1.99.4, 6.2.1.- | ACAA1 or HSD17B10 or HADHA or ACOX3 or ACOT7 or ACOT8 or ACOT2 or ECHS1 or SLC27A1 or HSD17B4 or BAAT or HADHB or HADH or SLC27A2 or SLC27A3 or AASDH or ACOX1 or ACSF2 or SLC27A4 or ACAA2 or ACSF3 or ACOT4 or ACOT1 or AMACR | -
MAR01066 | 9,10-epoxy-(6Z,12Z)-octadecadienoic acid + ATP + CoA + 2 H2O + NAD+ + O2 -> 7,8-epoxy-(4Z,10Z)-hexadecadienoic acid + acetyl-CoA + AMP + 2 H+ + H2O2 + NADH + PPi | cytosol | 1.1.1.35, 1.3.3.6, 2.3.1.154, 2.3.1.16, 3.1.2.2, 4.2.1.17, 5.1.99.4, 6.2.1.- | ACAA1 or HSD17B10 or HADHA or ACOX3 or ACOT7 or ACOT8 or ACOT2 or ECHS1 or SLC27A1 or HSD17B4 or BAAT or HADHB or HADH or SLC27A2 or SLC27A3 or AASDH or ACOX1 or ACSF2 or SLC27A4 or ACAA2 or ACSF3 or ACOT4 or ACOT1 or AMACR | -
MAR01067 | 7,8-epoxy-(4Z,10Z)-hexadecadienoic acid + ATP + CoA + 2 H2O + NAD+ + O2 -> 5,6-epoxy-(8Z)-tetradecenoic acid + acetyl-CoA + AMP + H2O2 + NADH + PPi | cytosol | 1.1.1.35, 1.3.3.6, 2.3.1.154, 2.3.1.16, 3.1.2.2, 4.2.1.17, 5.1.99.4, 6.2.1.- | ACAA1 or HSD17B10 or HADHA or ACOX3 or ACOT7 or ACOT8 or ACOT2 or ECHS1 or SLC27A1 or HSD17B4 or BAAT or HADHB or HADH or SLC27A2 or SLC27A3 or AASDH or ACOX1 or ACSF2 or SLC27A4 or ACAA2 or ACSF3 or ACOT4 or ACOT1 or AMACR | -
B-Ketoacyl Synthetase (Palmitate, N-C16:0) | acetyl-CoA + 20 H+ + 7 malonyl-CoA + 14 NADPH -> 7 CO2 + 8 CoA + 6 H2O + 14 NADP+ + palmitate | cytosol | 2.3.1.85 | - | -
Palmitate:CoA ligase (AMP-forming) (reversible) | ATP + CoA + palmitate -> AMP + palmitoyl-CoA + PPi | cytosol | 6.2.1.3 | ACSL4 or ACSBG1 or ACSL3 or ACSBG2 or SLC27A2 or ACSL1 or ACSL6 or ACSL5 | -
Palmitoyl Coenzyme A Desaturase (N-C16:0CoA -> N-C16:1CoA) | H+ + NADH + O2 + palmitoyl-CoA -> 2 H2O + NAD+ + palmitoleoyl-CoA | cytosol | 1.14.19.1 | SCD | -
MAR00226 | AMP + palmitoleoyl-CoA + PPi -> ATP + CoA + palmitolate | cytosol | 6.2.1.3 | ACSL4 or ACSBG1 or ACSL3 or ACSBG2 or SLC27A2 or ACSL1 or ACSL6 or ACSL5 | -
(reversible) | ATP + CoA + palmitolate -> AMP + palmitoleoyl-CoA + PPi | cytosol | 6.2.1.3 | ACSL4 or ACSBG1 or ACSL3 or ACSBG2 or SLC27A2 or ACSL1 or ACSL6 or ACSL5 | -
MAR00230 | H2O + palmitoleoyl-CoA -> CoA + H+ + palmitolate | cytosol | 3.1.2.2 | ACOT7 or ACOT2 or BAAT or ACOT4 or ACOT1 or ACOT6 | -
Long-Chain-Fatty-Acid---Coa Ligase | ATP + CoA + palmitolate -> (2E)-hexadecenoyl-CoA + AMP + PPi | cytosol | 6.2.1.3 | ACSL4 or ACSL3 or ACSBG2 or SLC27A2 or ACSL1 or ACSL6 or ACSL5 | -
Carnitine O-Palmitoyltransferase | (2E)-hexadecenoyl-CoA + L-carnitine -> CoA + hexadecenoylcarnitine(9) | cytosol | 2.3.1.21 | CPT1A or CPT1C or CPT1B | -
Carnitine O-Palmitoyltransferase (reversible) | CoA + hexadecenoylcarnitine(9) -> (2E)-hexadecenoyl-CoA + L-carnitine | cytosol | 2.3.1.21 | CPT1A or CPT1C or CPT1B | -
Glycerol-3-Phosphate 1-O-Acyltransferase | (2E)-hexadecenoyl-CoA + sn-glycerol-3-phosphate -> 1-acylglycerol-3P-palmn + CoA | cytosol | 2.3.1.15 | GPAT3 or GPAT4 | -
Transport of Octadecenoyl Coenzyme A into Mitochondrial Matrix | L-carnitine + oleoyl-CoA -> CoA + octadecenoylcarnitine(5) | cytosol | 2.3.1.21 | CPT1A or CPT1C or CPT1B | -
Transport of Octadecenoyl Coenzyme A into Mitochondrial Matrix (reversible) | CoA + octadecenoylcarnitine(5) -> L-carnitine + oleoyl-CoA | cytosol | 2.3.1.21 | CPT1A or CPT1C or CPT1B | -
MAR00159 | butyryl-CoA + L-carnitine -> CoA + O-butanoylcarnitine | cytosol | 2.3.1.21 | CPT1A or CPT1C or CPT1B | -
(reversible) | CoA + O-butanoylcarnitine -> butyryl-CoA + L-carnitine | cytosol | 2.3.1.21 | CPT1A or CPT1C or CPT1B | -
Butanoate:CoA ligase (AMP-forming) | AMP + butyryl-CoA + PPi -> ATP + butyrate + CoA | cytosol | 6.2.1.2 | ACSM3 or ACSM2B or ACSM1 or ACSM5 or ACSM2A or ACSM4 | -
Butanoate:CoA ligase (AMP-forming) (reversible) | ATP + butyrate + CoA -> AMP + butyryl-CoA + PPi | cytosol | 6.2.1.2 | ACSM3 or ACSM2B or ACSM1 or ACSM5 or ACSM2A or ACSM4 | -
Formation of Ethylmalonyl Coa | butyryl-CoA + CO2 -> H+ + Ethylmalonyl Coenzyme A | cytosol | - | - | -
Formation of Ethylmalonic Acid | H2O + Ethylmalonyl Coenzyme A -> CoA + H+ + Ethylmalonic Acid | cytosol | - | - | -
Formation of Methyl-Succinyl Coa | Ethylmalonyl Coenzyme A -> Methyl-Succinyl Coenzyme A | cytosol | 1.1.1.27 | - | -
Formation of Methyl-Succinate | H2O + Methyl-Succinyl Coenzyme A -> CoA + H+ + Methyl-Succinate | cytosol | - | - | -
Carnitine O-Palmitoyltransferase | (2E)-octadecenoyl-CoA + L-carnitine -> (9E)-octadecenoylcarnitine + CoA | cytosol | 2.3.1.21 | CPT1A or CPT1C or CPT1B | -
Carnitine O-Palmitoyltransferase (reversible) | (9E)-octadecenoylcarnitine + CoA -> (2E)-octadecenoyl-CoA + L-carnitine | cytosol | 2.3.1.21 | CPT1A or CPT1C or CPT1B | -
Fatty Acyl Coenzyme A Desaturase (N-C18:1CoA -> N-C18:2CoA) | (2E)-octadecenoyl-CoA + H+ + NADH + O2 -> (6Z,9Z)-octadecadienoyl-CoA + 2 H2O + NAD+ | cytosol | 1.14.99.25 | FADS2 | -
(reversible) | (6Z,9Z)-octadecadienoyl-CoA + AMP + PPi -> (6Z,9Z)-octadecadienoic acid + ATP + CoA | cytosol | 6.2.1.3 | ACSL4 or ACSBG1 or ACSL3 or ACSBG2 or SLC27A2 or ACSL1 or ACSL6 or ACSL5 | -
MAR00275 | (6Z,9Z)-octadecadienoic acid + ATP + CoA -> (6Z,9Z)-octadecadienoyl-CoA + AMP + PPi | cytosol | 6.2.1.3 | ACSL4 or ACSBG1 or ACSL3 or ACSBG2 or SLC27A2 or ACSL1 or ACSL6 or ACSL5 | -
MAR00276 | (6Z,9Z)-octadecadienoyl-CoA + H2O -> (6Z,9Z)-octadecadienoic acid + CoA + H+ | cytosol | 3.1.2.2 | ACOT7 or ACOT2 or BAAT or ACOT4 or ACOT1 or ACOT6 | -
MAR00505 | (6Z,9Z)-octadecadienoyl-CoA + sn-glycerol-3-phosphate -> 1-acylglycerol-3P-6,9-octa + CoA | cytosol | 2.3.1.15 | GPAM or GPAT3 or GPAT4 or GPAT2 | -
MAR02361 | (6Z,9Z)-octadecadienoyl-CoA + H+ + malonyl-CoA -> 3-oxo-eicosadienoyl-CoA + CO2 + CoA | cytosol | 2.3.1.199 | ELOVL5 or ELOVL1 or ELOVL4 or ELOVL3 or ELOVL7 or ELOVL6 or ELOVL2 | -
MAR02362 | 3-oxo-eicosadienoyl-CoA + H+ + NADPH -> 3(S)-hydroxy-3-oxo-eicosadienoyl-CoA + NADP+ | cytosol | 1.1.1.330 | HSD17B12 | -
MAR02363 | 3(S)-hydroxy-3-oxo-eicosadienoyl-CoA -> H2O + trans,cis-2,8,11-eicosatrienoyl-CoA | cytosol | 4.2.1.134 | HACD3 or HIGD2A or HACD1 or HACD4 or HACD2 | -
MAR02364 | H+ + NADPH + trans,cis-2,8,11-eicosatrienoyl-CoA -> (8Z,11Z)-eicosadienoyl-CoA + NADP+ | cytosol | 1.3.1.93 | TECR or TECRL | -
MAR00301 | (8Z,11Z)-eicosadienoyl-CoA + AMP + PPi -> 8,11-eicosadienoic acid + ATP + CoA | cytosol | 6.2.1.3 | ACSL4 or ACSBG1 or ACSL3 or ACSBG2 or SLC27A2 or ACSL1 or ACSL6 or ACSL5 | -
(reversible) | 8,11-eicosadienoic acid + ATP + CoA -> (8Z,11Z)-eicosadienoyl-CoA + AMP + PPi | cytosol | 6.2.1.3 | ACSL4 or ACSBG1 or ACSL3 or ACSBG2 or SLC27A2 or ACSL1 or ACSL6 or ACSL5 | -
MAR00302 | (8Z,11Z)-eicosadienoyl-CoA + H2O -> 8,11-eicosadienoic acid + CoA + H+ | cytosol | 3.1.2.2 | ACOT7 or ACOT2 or BAAT or ACOT4 or ACOT1 or ACOT6 | -
MAR00511 | (8Z,11Z)-eicosadienoyl-CoA + sn-glycerol-3-phosphate -> 1-acylglycerol-3P-8,11-eico + CoA | cytosol | 2.3.1.15 | GPAM or GPAT3 or GPAT4 or GPAT2 | -
MAR02365 | (8Z,11Z)-eicosadienoyl-CoA + H+ + NADPH + O2 -> (5Z,8Z,11Z)-eicosatrienoyl-CoA + 2 H2O + NADP+ | cytosol | 1.14.19.- | FADS2 or FADS1 or FADS3 | -
MAR00305 | (5Z,8Z,11Z)-eicosatrienoyl-CoA + AMP + PPi -> ATP + CoA + mead acid | cytosol | 6.2.1.3 | ACSL4 or ACSBG1 or ACSL3 or ACSBG2 or SLC27A2 or ACSL1 or ACSL6 or ACSL5 | -
(reversible) | ATP + CoA + mead acid -> (5Z,8Z,11Z)-eicosatrienoyl-CoA + AMP + PPi | cytosol | 6.2.1.3 | ACSL4 or ACSBG1 or ACSL3 or ACSBG2 or SLC27A2 or ACSL1 or ACSL6 or ACSL5 | -
MAR00306 | (5Z,8Z,11Z)-eicosatrienoyl-CoA + H2O -> CoA + H+ + mead acid | cytosol | 3.1.2.2 | ACOT7 or ACOT2 or BAAT or ACOT4 or ACOT1 or ACOT6 | -
MAR00512 | (5Z,8Z,11Z)-eicosatrienoyl-CoA + sn-glycerol-3-phosphate -> 1-acylglycerol-3P-5,8,11-eico + CoA | cytosol | 2.3.1.15 | GPAM or GPAT3 or GPAT4 or GPAT2 | -
MAR02693 | (5Z,8Z,11Z)-eicosatrienoyl-CoA + L-carnitine -> (5Z,8Z,11Z)-eicosatrienoylcarnitine + CoA | cytosol | 2.3.1.21 | CPT1A or CPT1C or CPT1B | -
(reversible) | (5Z,8Z,11Z)-eicosatrienoylcarnitine + CoA -> (5Z,8Z,11Z)-eicosatrienoyl-CoA + L-carnitine | cytosol | 2.3.1.21 | CPT1A or CPT1C or CPT1B | -
Carnitine O-Palmitoyltransferase | L-carnitine + linolenoyl-CoA -> CoA + Alpha-Linolenyl Carnitine | cytosol | 2.3.1.21 | CPT1A or CPT1C or CPT1B | -
Carnitine O-Palmitoyltransferase (reversible) | CoA + Alpha-Linolenyl Carnitine -> L-carnitine + linolenoyl-CoA | cytosol | 2.3.1.21 | CPT1A or CPT1C or CPT1B | -
Acetyl-CoA:carnitine O-acetyltransferase (reversible) | acetyl-CoA + L-carnitine -> CoA + O-acetylcarnitine | cytosol | 2.3.1.21 | CPT1A or CPT1C or CPT1B | -
Acetyl-CoA:carnitine O-acetyltransferase | CoA + O-acetylcarnitine -> acetyl-CoA + L-carnitine | cytosol | 2.3.1.21 | CPT1A or CPT1C or CPT1B | -
acetyl-CoA:[acyl-carrier-protein] S-acetyltransferase | [ACP] + acetyl-CoA -> acetyl-[ACP] + CoA | cytosol | 2.3.1.85 | FASN | -
Acyl-[acyl-carrier-protein]:malonyl-[acyl-carrier-protein] C-acyltransferase (decarboxylating) | acetyl-[ACP] + H+ + malonyl-[ACP] -> [ACP] + acetoacetyl-[ACP] + CO2 | cytosol | 2.3.1.85, 2.3.1.179 | OXSM or FASN | -
Malonyl-CoA:[acyl-carrier-protein] S-malonyltransferase | [ACP] + malonyl-CoA -> CoA + malonyl-[ACP] | cytosol | 2.3.1.85, 2.3.1.39 | MCAT or FASN | -
butyryl-[acyl-carrier protein]:malonyl-[acyl-carrier-protein] C-acyltransferase (decarboxylating) | butyryl-[ACP] + H+ + malonyl-[ACP] -> [ACP] + 3-oxohexanoyl-[ACP] + CO2 | cytosol | 2.3.1.85, 2.3.1.41, 2.3.1.179 | OXSM or FASN | -
MAR02227 | [ACP] + propanoyl-CoA -> CoA + propanoyl-[ACP] | cytosol | 2.3.1.85 | FASN | -
MAR02228 | H+ + malonyl-[ACP] + propanoyl-[ACP] -> [ACP] + 3-oxopentanoyl-[ACP] + CO2 | cytosol | 2.3.1.85 | FASN | -
[Acyl-carrier-protein] 4'-pantetheine-phosphohydrolase | [ACP] + H2O -> apo-[ACP] + H+ + phosphopantetheine | cytosol | 3.1.4.14 | - | -
CoA:apo-[acyl-carrier-protein] pantetheinephosphotransferase | apo-[ACP] + CoA -> [ACP] + H+ + PAP | cytosol | 2.7.8.- | AASDHPPT | -
3'-Phosphoadenylylsulfate:taurolithocholate sulfotransferase (reversible) | H+ + PAP + sulfotaurolithocholate -> PAPS + taurolithocholate | cytosol | 2.8.2.14 | SULT2A1 | -
MAR01729 | chenodiol + PAPS -> H+ + PAP + sulfochenodeoxycholate | cytosol | 2.8.2.14 | SULT2A1 | -
adenosine-3',5'-bisphosphate 3'-phosphohydrolase | H2O + PAP -> AMP + Pi | cytosol | 3.1.3.7 | BPNT2 or BPNT1 | -
MAR01730 | H2O + sulfochenodeoxycholate -> chenodiol + H+ + sulfate | cytosol | 3.1.6.2 | STS | -
chenodeoxycholate:CoA ligase (AMP-forming) (reversible) | ATP + chenodiol + CoA -> AMP + chenodeoxycholoyl-CoA + PPi | cytosol | 6.2.1.7 | SLC27A5 or SLC27A2 | -
chenodeoxycholoyl-CoA hydrolase | chenodeoxycholoyl-CoA + H2O -> chenodiol + CoA + H+ | cytosol | 3.1.2.2 | ACOT7 or ACOT2 or BAAT or ACOT4 or ACOT1 or ACOT6 | -
3alpha,7alpha-dihydroxy-5beta-cholanoyl-CoA:glycine N-choloyltransferase | chenodeoxycholoyl-CoA + glycine -> CoA + glycochenodeoxycholate | cytosol | 2.3.1.65 | BAAT | -
Glycochenodeoxycholic acid sulfotransferase | glycochenodeoxycholate + PAPS -> H+ + PAP + Glycochenodeoxycholic acid 3-sulfate | cytosol | 2.8.2.14 | SULT2A1 | -
3alpha,7alpha-dihydroxy-5beta-cholanoyl-CoA:taurine N-choloyltransferase | chenodeoxycholoyl-CoA + taurine -> CoA + taurochenodeoxycholate | cytosol | 2.3.1.65 | BAAT | -
Taurochenodeoxycholic acid 6alpha-hydroxylase | NADPH + O2 + taurochenodeoxycholate -> H2O + NADP+ + Taurohyocholic acid; N-(3alpha,6alpha,7alpha-Trihydroxy-5beta-cholan-24-oyl)taurine | cytosol | 1.14.13.97 | CYP3A4 | -
Taurochenodeoxycholic acid sulfotransferase | PAPS + taurochenodeoxycholate -> H+ + PAP + Taurochenodeoxycholic acid 3-sulfate | cytosol | 2.8.2.14 | SULT2A1 | -
chenodeoxycholate:CoA ligase (AMP-forming) | AMP + chenodeoxycholoyl-CoA + PPi -> ATP + chenodiol + CoA | cytosol | 6.2.1.7 | SLC27A5 or SLC27A2 | -
(reversible) | androsterone + H+ + sulfate -> androsterone sulfate + H2O | cytosol | 3.1.6.2 | STS | -
MAR02020 | androsterone sulfate + H2O -> androsterone + H+ + sulfate | cytosol | 3.1.6.2 | STS | -
MAR02025 | 5-alpha-dihydrotestosterone + H+ + sulfate -> 5alpha-dihydrotestosterone-sulfate + H2O | cytosol | 3.1.6.2 | STS | -
(reversible) | 5alpha-dihydrotestosterone-sulfate + H2O -> 5-alpha-dihydrotestosterone + H+ + sulfate | cytosol | 3.1.6.2 | STS | -
3beta-Hydroxysteroid:NADP+ oxidoreductase | 5-alpha-dihydrotestosterone + H+ + NADPH -> 5alpha-androstane-3alpha,17beta-diol + NADP+ | cytosol | 1.1.1.50 | AKR1C4 | -
3beta-Hydroxysteroid:NADP+ oxidoreductase (reversible) | 5alpha-androstane-3alpha,17beta-diol + NADP+ -> 5-alpha-dihydrotestosterone + H+ + NADPH | cytosol | 1.1.1.50 | AKR1C4 | -
MAR07974 | 5-alpha-dihydrotestosterone + PAPS -> 5alpha-dihydrotestosterone-sulfate + H+ + PAP | cytosol | 2.8.2.14 | SULT2A1 | -
ATP:sulfate adenylyltransferase | ATP + H+ + sulfate -> adenylyl sulfate + PPi | cytosol | 2.7.7.4 | PAPSS1 or PAPSS2 | -
ATP:adenylylsulfate 3'-phosphotransferase | adenylyl sulfate + ATP -> ADP + H+ + PAPS | cytosol | 2.7.1.25 | PAPSS1 or PAPSS2 | -
3'-Phosphoadenylylsulfate:taurolithocholate sulfotransferase | PAPS + taurolithocholate -> H+ + PAP + sulfotaurolithocholate | cytosol | 2.8.2.14 | SULT2A1 | -
MAR01846 | glycolithocholate + PAPS -> H+ + PAP + sulfoglycolithocholate | cytosol | 2.8.2.14 | SULT2A1 | -
MAR01847 | H2O + sulfoglycolithocholate -> glycolithocholate + H+ + sulfate | cytosol | 3.1.6.2 | STS | -
MAR01844 | AMP + glycolithocholate + H+ + PPi -> ATP + glycine + lithocholate | cytosol | 6.2.1.-, 2.3.1.65 | BAAT | -
Choloyl-CoA:glycine N-choloyltransferase | choloyl-CoA + glycine -> CoA + glycocholate | cytosol | 2.3.1.65 | BAAT | -
Glycocholic acid sulfotransferase | glycocholate + PAPS -> H+ + PAP + Glycocholic acid 3-sulfate | cytosol | 2.8.2.14 | SULT2A1 | -
Glycodeoxycholate amidohydrolase | 3alpha,12alpha-dihydroxy-5beta-cholanate + glycine + H+ -> glycodeoxycholate + H2O | cytosol | 3.5.1.24 | - | -
Glycodeoxycholate amidohydrolase (reversible) | glycodeoxycholate + H2O -> 3alpha,12alpha-dihydroxy-5beta-cholanate + glycine + H+ | cytosol | 3.5.1.24 | - | -
MAR01832 | 3alpha,12alpha-dihydroxy-5beta-cholanate + ATP + CoA -> AMP + deoxycholoyl-CoA + PPi | cytosol | 6.2.1.7 | SLC27A5 or SLC27A2 | -
(reversible) | AMP + deoxycholoyl-CoA + PPi -> 3alpha,12alpha-dihydroxy-5beta-cholanate + ATP + CoA | cytosol | 6.2.1.7 | SLC27A5 or SLC27A2 | -
3-dehydro-deoxycholic acid formation | 3alpha,12alpha-dihydroxy-5beta-cholanate + H+ + NADPH + O2 -> 2 H2O + NADP+ + 3-dehydro-Deoxycholate | cytosol | 1.14.13.97 | CYP3A4 | -
UDP-Glucuronosyltransferase (UGT) cytosolic (deoxycholic acid) | 3alpha,12alpha-dihydroxy-5beta-cholanate + UDP-glucuronate -> UDP + Deoxycholic acid-24glucuronide, CDA-24G | cytosol | 2.4.1.17 | UGT2B7 or UGT2A1 | -
UDP-Glucuronosyltransferase (UGT) cytosolic (deoxycholic acid) | 3alpha,12alpha-dihydroxy-5beta-cholanate + UDP-glucuronate -> UDP + Deoxycholic acid-3glucuronide, CDA-3G | cytosol | 2.4.1.17 | UGT2B7 or UGT2A1 | -
Deoxycholic acid sulfotransferase | 3alpha,12alpha-dihydroxy-5beta-cholanate + PAPS -> H+ + PAP + Deoxycholic acid 3-sulfate | cytosol | 2.8.2.14 | SULT2A1 | -
(reversible) | deoxycholoyl-CoA + taurine -> CoA + H+ + taurodeoxycholate | cytosol | 2.3.1.65 | BAAT | -
MAR01835 | CoA + H+ + taurodeoxycholate -> deoxycholoyl-CoA + taurine | cytosol | 2.3.1.65 | BAAT | -
MAR10069 | deoxycholoyl-CoA + glycine -> CoA + glycodeoxycholate | cytosol | - | - | -
Glycodeoxycholic acid sulfotransferase | glycodeoxycholate + PAPS -> H+ + PAP + Glycodeoxycholic acid 3-sulfate | cytosol | 2.8.2.14 | SULT2A1 | -
Choloyl-CoA:glycine N-choloyltransferase | choloyl-CoA + taurine -> CoA + taurocholate | cytosol | 2.3.1.65 | BAAT | -
Taurocholic acid sulfotransferase | PAPS + taurocholate -> H+ + PAP + Taurocholic acid 3-sulfate | cytosol | 2.8.2.14 | SULT2A1 | -
(reversible) | ATP + lithocholate + taurine -> AMP + H+ + PPi + taurolithocholate | cytosol | 6.2.1.-, 2.3.1.65 | BAAT | -
MAR01841 | AMP + H+ + PPi + taurolithocholate -> ATP + lithocholate + taurine | cytosol | 6.2.1.-, 2.3.1.65 | BAAT | -
lithocholate,[reduced NADPH---hemoprotein reductase]:oxygen oxidoreductase (6alpha-hydroxylating) | 2 H+ + lithocholate + NADPH + O2 -> H2O + hyodeoxycholate + NADP+ | cytosol | 1.14.13.97 | CYP3A4 | -
MAR10121 | ATP + CoA + hyodeoxycholate -> AMP + H+ + PPi + hyodeoxycholoyl-CoA | cytosol | 6.2.1.7 | - | -
MAR10122 | H2O + hyodeoxycholoyl-CoA -> CoA + hyodeoxycholate | cytosol | - | - | -
UDP-Glucuronosyltransferase (UGT) cytosolic (hyodeoxycholic acid) | hyodeoxycholate + UDP-glucuronate -> H+ + UDP + Hyodeoxycholic acid-24glucuronide, HDCA-24G | cytosol | 2.4.1.17 | UGT2A3 or UGT2A1 or UGT1A3 | -
UDP-Glucuronosyltransferase (UGT) cytosolic (hyodeoxycholic acid) | hyodeoxycholate + UDP-glucuronate -> H+ + UDP + Hyodeoxycholic acid-6glucuronide, HDCA-6G | cytosol | 2.4.1.17 | UGT2A3 or UGT2B4 or UGT2B7 or UGT2A1 | -
MAR10123 | taurine + hyodeoxycholoyl-CoA -> CoA + H+ + tauro-hyodeoxycholic acid | cytosol | - | - | -
MAR10124 | glycine + hyodeoxycholoyl-CoA -> CoA + H+ + glycohyodeoxycholic acid | cytosol | - | - | -
MAR01839 | H+ + lithocholate + NADPH + O2 -> 3alpha,12alpha-dihydroxy-5beta-cholanate + H2O + NADP+ | cytosol | 1.14.13.95 | CYP8B1 | -
(reversible) | ATP + glycine + lithocholate -> AMP + glycolithocholate + H+ + PPi | cytosol | 6.2.1.-, 2.3.1.65 | BAAT | -
3-dehydro-lithocholic acid formation | H+ + lithocholate + NADPH + O2 -> 2 H2O + NADP+ + 3-dehydro-Lithocholate | cytosol | 1.14.13.97 | CYP3A4 | -
UDP-Glucuronosyltransferase (UGT) cytosolic (lithocholic acid) | lithocholate + UDP-glucuronate -> UDP + Lithocholic acid-24glucuronide, CDCA-24G | cytosol | 2.4.1.17 | UGT2A3 or UGT2B7 or UGT2A1 or UGT1A3 | -
UDP-Glucuronosyltransferase (UGT) cytosolic (lithocholic acid) | lithocholate + UDP-glucuronate -> UDP + Lithocholic acid-3glucuronide, CDCA-3G | cytosol | 2.4.1.17 | UGT2A3 or UGT2B7 or UGT2A1 | -
Lithocholic acid sulfotransferase | lithocholate + PAPS -> H+ + PAP + Lithocholic acid 3-sulfate | cytosol | 2.8.2.14 | SULT2A1 | -
MAR10093 | taurine + alpha-muricholoyl-CoA -> CoA + H+ + tauro-alpha-muricholic acid | cytosol | - | - | -
MAR10096 | taurine + beta-muricholoyl-CoA -> CoA + H+ + tauro-beta-muricholic acid | cytosol | - | - | -
MAR10099 | taurine + omega-muricholoyl-CoA -> CoA + H+ + tauro-omega-muricholic acid | cytosol | - | - | -
MAR10107 | taurine + hyocholoyl-CoA -> CoA + H+ + taurohyocholic acid | cytosol | - | - | -